Path2Models BMID000000140905: Folate biosynthesis
Organism: Homo sapiens
23 reactions and 20 genes.
The model assigns no subsystems; reactions are grouped by the KEGG pathway of their KEGG reaction, so a group may be only a fragment of its pathway. Arrows are two-way because the pipeline did not curate directions.

1. dihydrofolate:NADP+ oxidoreductase (MNXR2269_i), EC 1.5.1.3
   H(+) + NADPH + folate ⇌ dihydrofolate(2-) + NADP(+)  (intracellular)
   Genes: DHFR or DHFR2

2. 5,6,7,8-tetrahydrofolate:NAD+ oxidoreductase (MNXR14705_i), EC 1.5.1.3
   H(+) + NADH(2-) + dihydrofolate(2-) ⇌ (6S)-5,6,7,8-tetrahydrofolate + NAD(+)  (intracellular)
   Genes: DHFR or DHFR2

3. dihydrofolate:NAD+ oxidoreductase (MNXR14999_i), EC 1.5.1.3
   H(+) + NADH(2-) + folate ⇌ dihydrofolate(2-) + NAD(+)  (intracellular)
   Genes: DHFR or DHFR2

4. 5,6,7,8-tetrahydrofolate:NADP+ oxidoreductase (MNXR1561_i), EC 1.5.1.3
   H(+) + dihydrofolate(2-) + NADPH ⇌ NADP(+) + (6S)-5,6,7,8-tetrahydrofolate  (intracellular)
   Genes: DHFR or DHFR2 or MetaCyc_ENSG00000178700_MONOMER or MetaCyc_HS09699_MONOMER

5. 5,6,7,8-tetrahydrofolate:NADP+ oxidoreductase (MNXR14707_i), EC 1.5.1.3
   2 H(+) + 2 NADPH + folate ⇌ 2 NADP(+) + (6S)-5,6,7,8-tetrahydrofolate  (intracellular)
   Genes: DHFR or DHFR2

6. 6-Lactoyl-5,6,7,8-tetrahydropterin:NADP+ 2'-oxidoreductase (MNXR6887_i), EC 1.1.1.153, 1.1.1.220
   H(+) + 6-pyruvoyl-5,6,7,8-tetrahydropterin + NADPH ⇌ 6-lactoyl-5,6,7,8-tetrahydropterin + NADP(+)  (intracellular)
   Genes: SPR

7. Tetrahydrobiopterin:NADP+ oxidoreductase (MNXR12169_i), EC 1.1.1.153, 1.1.1.325
   5,6,7,8-tetrahydrobiopterin + NADP(+) ⇌ H(+) + 6-lactoyl-5,6,7,8-tetrahydropterin + NADPH  (intracellular)
   Genes: SPR or MetaCyc_HS03979_MONOMER or MetaCyc_HS17171_MONOMER

8. 5,6,7,8-tetrahydrobiopterin:NADP+ oxidoreductase (MNXR5408_i), EC 1.14.16.1, 1.5.1.3, 1.5.1.34
   5,6,7,8-tetrahydrobiopterin + NADP(+) ⇌ H(+) + D-erythro-7,8-dihydrobiopterin + NADPH  (intracellular)
   Genes: QDPR

9. 5,6,7,8-tetrahydrobiopterin:NAD+ oxidoreductase (MNXR1585_i), EC 1.5.1.34
   5,6,7,8-tetrahydrobiopterin + NAD(+) ⇌ H(+) + NADH(2-) + D-erythro-7,8-dihydrobiopterin  (intracellular)
   Genes: QDPR

10. 5,6,7,8-tetrahydrofolate:NAD+ oxidoreductase (MNXR14706_i), EC 1.5.1.3
   2 H(+) + 2 NADH(2-) + folate ⇌ (6S)-5,6,7,8-tetrahydrofolate + 2 NAD(+)  (intracellular)
   Genes: DHFR or DHFR2

11. Tetrahydrofolate:L-glutamate gamma-ligase (ADP-forming) (MNXR55940_i), EC 6.3.2.17
   ATP + (6S)-5,6,7,8-tetrahydrofolate + L-glutamate ⇌ a tetrahydrofolate-glutamate + ADP + phosphate  (intracellular)
   Genes: FPGS

12. tetrahydropteroyl-poly-gamma-glutamate gamma-glutamylhydrolase (MNXR59617_i), EC 3.4.19.9
   (6S)-5,6,7,8-tetrahydrofolate + L-glutamate ⇌ Tetrahydrofolyl-[Glu](n) + H2O  (intracellular)
   Genes: GGH

13. Tetrahydrofolyl-[Glu](n):L-glutamate gamma-ligase (ADP-forming) (MNXR36005_i), EC 6.3.2.17
   Tetrahydrofolyl-[Glu](n) + ATP + L-glutamate ⇌ Tetrahydrofolyl-[Glu](n) + ADP + phosphate  (intracellular)
   Genes: FPGS

14. 7,8-dihydropteroate:L-glutamate ligase (ADP-forming) (MNXR32670_i), EC 6.3.2.12, 6.3.2.17
   H(+) + dihydrofolate(2-) + ADP + phosphate ⇌ ATP + L-glutamate + 7,8-dihydropteroate  (intracellular)
   Genes: FPGS or MetaCyc_HS06237_MONOMER

15. GTP 8,9-hydrolase (MNXR59148_i), EC 3.5.4.16
   H(+) + H2O + GTP ⇌ Formamidopyrimidine nucleoside triphosphate  (intracellular)
   Genes: GCH1

16. formamidopyrimidine nucleoside triphosphate amidohydrolase (MNXR59764_i), EC 3.5.4.16
   H2O + Formamidopyrimidine nucleoside triphosphate ⇌ 2 H(+) + formate + triaminopyrimidine triphosphate  (intracellular)
   Genes: GCH1

17. 2,5-Diaminopyrimidine nucleoside triphosphate mutase (MNXR59765_i), EC 3.5.4.16
   H(+) + triaminopyrimidine triphosphate ⇌ 2,5-Diamino-6-(5'-triphosphoryl-3',4'-trihydroxy-2'-oxopentyl)- amino-4-oxopyrimidine  (intracellular)
   Genes: GCH1

18. 2-Amino-4-hydroxy-6-(erythro-1,2,3-trihydroxypropyl) dihydropteridine triphosphate hydrolase (MNXR59688_i), EC 3.5.4.16
   H(+) + H2O + 7,8-dihydroneopterin 3'-triphosphate(4-) ⇌ 2,5-Diamino-6-(5'-triphosphoryl-3',4'-trihydroxy-2'-oxopentyl)- amino-4-oxopyrimidine  (intracellular)
   Genes: GCH1

19. GTP 8,9-lyase (cyclic pyranopterin monophosphate-forming) (MNXR61132_i), EC 4.1.99.18
   H2O + GTP ⇌ diphosphate(3-) + cyclic pyranopterin monophosphate hydrate  (intracellular)
   Genes: MOCS1

20. R09395 (MNXR61133_i)
   cyclic pyranopterin monophosphate hydrate + 2 a sulfur acceptor ⇌ Molybdopterin  (intracellular)
   Genes: MOCS2

21. 2-Amino-4-hydroxy-6-(erythro-1,2,3-trihydroxypropyl) dihydropteridine triphosphate phosphohydrolase (alkaline optimum) (MNXR603_i), EC 3.1.3.1
   3 H2O + 7,8-dihydroneopterin 3'-triphosphate(4-) ⇌ 2 H(+) + 3 phosphate + 7,8-dihydroneopterin  (intracellular)
   Genes: ALPI or ALPL or ALPP or ALPG

22. 2-amino-4-hydroxy-6-(erythro-1,2,3-trihydroxypropyl) dihydropteridine triphosphate lyase (MNXR4511_i), EC 4.2.3.12
   H(+) + triphosphate(4-) + 6-pyruvoyl-5,6,7,8-tetrahydropterin ⇌ H(+) + 7,8-dihydroneopterin 3'-triphosphate(4-)  (intracellular)
   Genes: PTS or MetaCyc_HS07692_MONOMER

23. 7,8-dihydroneopterin 3'-triphosphate acetaldehyde-lyase (6-carboxy-5,6,7,8-tetrahydropterin and triphosphate-forming) (MNXR19140_i), EC 4.1.2.50
   H(+) + H2O + 7,8-dihydroneopterin 3'-triphosphate(4-) ⇌ 2 H(+) + 6-carboxy-5,6,7,8-tetrahydropterin + triphosphate(4-) + acetaldehyde  (intracellular)
   Genes: PTS

Genes: DHFR, DHFR2, MetaCyc_ENSG00000178700_MONOMER, MetaCyc_HS09699_MONOMER, SPR, FPGS, QDPR, MetaCyc_HS03979_MONOMER, MetaCyc_HS17171_MONOMER, GCH1, MetaCyc_HS06237_MONOMER, GGH, ALPI, ALPL, ALPP, ALPG, PTS, MetaCyc_HS07692_MONOMER, MOCS1, MOCS2